One subsystem of 1653434.0 (lanl/friendlyNets), a genome-scale metabolic model of Sellimonas intestinalis: 7 reactions and 5 genes.
The model file names no subsystems; reactions are grouped by the subsystem or pathway that their identifiers have in BiGG, VMH, KEGG or MetaCyc, so a group may be only a fragment of its pathway.

1. NAD-dependent threonine 4-phosphate dehydrogenase, EC 1.1.1.262
   4-(Phosphonooxy)-threonine + NAD <=> 2-Amino-3-oxo-4-phosphonooxybutyrate + NADH + H+  (cytosol)
   Genes: UOX63936.1

2. O-Phospho-4-hydroxy-L-threonine phospho-lyase (adding water), EC 4.2.3.1
   H2O + 4-(Phosphonooxy)-threonine => 4-Hydroxy-L-threonine + Phosphate  (cytosol)
   Genes: UOX62315.1

3. ATP:pyridoxine 5'-phosphotransferase, EC 2.7.1.-, 2.7.1.35
   Pyridoxol + ATP => Pyridoxine phosphate + ADP + H+  (cytosol)
   Genes: UOX61943.1

4. ATP:pyridoxal 5'-phosphotransferase, EC 2.7.1.35
   PM + ATP => Pyridoxamine phosphate + ADP + H+  (cytosol)
   Genes: UOX61943.1

5. O-Phospho-4-hydroxy-L-threonine:2-oxoglutarate aminotransferase, EC 2.6.1.52
   2-Oxoglutarate + 4-(Phosphonooxy)-threonine <=> 2-Oxo-3-hydroxy-4-phosphobutanoate + L-Glutamate  (cytosol)
   Genes: UOX61608.1

6. pyridoxal-5'-phosphate phosphohydrolase, EC 3.1.3.74
   Pyridoxal phosphate + H2O => Pyridoxal + Phosphate  (cytosol)
   Genes: UOX62678.1

7. ATP:pyridoxal 5'-phosphotransferase, EC 2.7.1.35
   ATP + Pyridoxal => ADP + Pyridoxal phosphate + H+  (cytosol)
   Genes: UOX61943.1

Subsystem: Vitamin B6 metabolism